Mergem of iABA974 (mergem v1.1.0) (AzizBenA/iABA974_SoF1_GEM): Pentose phosphate pathway
Organism: an organism or community that the file does not name
14 reactions and 13 genes.
The model file names no subsystems; reactions are grouped by the subsystem or pathway that their identifiers have in BiGG, VMH, KEGG or MetaCyc, so a group may be only a fragment of its pathway.

- Sedoheptulose 1,7-bisphosphate <=> Dihydroxyacetone phosphate + D-Erythrose 4-phosphate in the cytosol. Sedoheptulose 1,7-bisphosphate D-glyceraldehyde-3-phosphate-lyase (EC 4.1.2.13), encoded by AAFOLC_04140.
- Glyceraldehyde 3-phosphate + Sedoheptulose 7-phosphate <=> D-Erythrose 4-phosphate + D-Fructose 6-phosphate in the cytosol. Transaldolase (EC 2.2.1.2), encoded by AAFOLC_07840.
- D-Erythrose 4-phosphate + D-Xylulose 5-phosphate <=> D-Fructose 6-phosphate + Glyceraldehyde 3-phosphate in the cytosol. Transketolase (EC 2.2.1.1), encoded by AAFOLC_04145 or AAFOLC_09460.
- Alpha-D-Ribose 5-phosphate + D-Xylulose 5-phosphate <=> Glyceraldehyde 3-phosphate + Sedoheptulose 7-phosphate in the cytosol. Transketolase (EC 2.2.1.1), encoded by AAFOLC_04145 or AAFOLC_09460.
- Sedoheptulose 1,7-bisphosphate + H2O <=> Sedoheptulose 7-phosphate + Phosphate in the cytosol. Sedoheptulose-bisphosphatase (EC 3.1.3.37), encoded by AAFOLC_14085.
- D-Glucose 6-phosphate + Nicotinamide adenine dinucleotide phosphate <=> 6-phospho-D-glucono-1,5-lactone + H+ + Nicotinamide adenine dinucleotide phosphate - reduced in the cytosol. Glucose 6-phosphate dehydrogenase (EC 1.1.1.363, 1.1.1.49), encoded by AAFOLC_09180.
- 6-phospho-D-glucono-1,5-lactone + H2O => 6-Phospho-D-gluconate + H+ in the cytosol. 6-phosphogluconolactonase (EC 3.1.1.31), encoded by AAFOLC_09175.
- 6-Phospho-D-gluconate => 2-Dehydro-3-deoxy-D-gluconate 6-phosphate + H2O in the cytosol. 6-phosphogluconate dehydratase (EC 4.2.1.12), encoded by AAFOLC_05155.
- 2-Dehydro-3-deoxy-D-gluconate 6-phosphate => Glyceraldehyde 3-phosphate + Pyruvate in the cytosol. 2-dehydro-3-deoxy-phosphogluconate aldolase (EC 4.1.2.14, 4.1.2.55), encoded by AAFOLC_11015.
- 6-Phospho-D-gluconate + Nicotinamide adenine dinucleotide phosphate => CO2 + Nicotinamide adenine dinucleotide phosphate - reduced + D-Ribulose 5-phosphate in the cytosol. Phosphogluconate dehydrogenase (EC 1.1.1.351, 1.1.1.44), encoded by AAFOLC_22470.
- D-Ribulose 5-phosphate <=> D-Xylulose 5-phosphate in the cytosol. Ribulose 5-phosphate 3-epimerase (EC 5.1.3.1), encoded by AAFOLC_04135.
- Alpha-D-Ribose 5-phosphate <=> D-Ribulose 5-phosphate in the cytosol. Ribose-5-phosphate isomerase (EC 5.3.1.6), encoded by AAFOLC_09810.
- D-Glucose 6-phosphate <=> Beta D glucose 6 phosphate in the cytosol. Glucose 6 phosphate isomerase (EC 5.1.3.15, 5.3.1.9), encoded by AAFOLC_09170.
- Beta D glucose 6 phosphate + Nicotinamide adenine dinucleotide phosphate => 6-phospho-D-glucono-1,5-lactone + H+ + Nicotinamide adenine dinucleotide phosphate - reduced in the cytosol. Beta-D-Glucose-6-phosphate NADP+ 1-oxoreductase (EC 1.1.1.363, 1.1.1.49), encoded by AAFOLC_09180.